Histidine metabolism in Hydrogenobacter thermophilus (strain DSM 6534 / IAM 12695 / TK-6)
Subsystem of Path2Models BMID000000142515, a genome-scale metabolic model of Hydrogenobacter thermophilus (strain DSM 6534 / IAM 12695 / TK-6). It holds 10 reactions and 15 genes.
The model assigns no subsystems; reactions are grouped by the KEGG pathway of their KEGG reaction, so a group may be only a fragment of its pathway. Arrows are two-way because the pipeline did not curate directions.

1. 1-(5-phospho-D-ribosyl)-ATP:diphosphate phospho-alpha-D-ribosyl-transferase (MNXR55088_i), EC 2.4.2.17
   ATP + 5-phosphoribosyl diphosphate ⇌ diphosphate(3-) + 1-(5-phospho-D-ribosyl)-ATP  (intracellular)
   Genes: Hydth_1580 or Hydth_1802 or MetaCyc_GC72_1618_MONOMER
   KEGG R01071

2. Phosphoribosyl-ATP pyrophosphohydrolase (MNXR4426_i), EC 3.6.1.31
   H(+) + diphosphate(3-) + 1-(5-phosphoribosyl)-5'-AMP ⇌ 1-(5-phospho-D-ribosyl)-ATP + H2O  (intracellular)
   Genes: Hydth_0179
   KEGG R04035

3. 5-Amino-2-oxopentanoate:2-oxoglutarate aminotransferase (MNXR31722_i), EC 2.6.1.9
   3-(imidazol-4-yl)-2-oxopropyl phosphate(2-) + L-glutamate ⇌ L-histidinol phosphate(1-) + 2-oxoglutarate  (intracellular)
   Genes: Hydth_1516 or MetaCyc_GC72_1615_MONOMER
   KEGG R03243

4. L-Histidinol-phosphate phosphohydrolase (MNXR2969_i), EC 3.1.3.15
   L-histidinol(1+) + phosphate ⇌ L-histidinol phosphate(1-) + H2O  (intracellular)
   KEGG R03013

5. D-erythro-1-(Imidazol-4-yl)glycerol 3-phosphate hydro-lyase (MNXR3090_i), EC 4.2.1.19
   3-(imidazol-4-yl)-2-oxopropyl phosphate(2-) + H2O ⇌ D-erythro-1-(imidazol-4-yl)glycerol 3-phosphate(2-)  (intracellular)
   Genes: Hydth_1819 or MetaCyc_GC72_1614_MONOMER
   KEGG R03457

6. R04558 (MNXR31741_i), EC 2.4.2.-, 4.1.3.-
   H(+) + D-erythro-1-(imidazol-4-yl)glycerol 3-phosphate(2-) + 5-amino-1-(5-phospho-D-ribosyl)imidazole-4-carboxamide(2-) + L-glutamate ⇌ 5-[(5-phospho-1-deoxy-D-ribulos-1-ylimino)methylamino]-1-(5-phospho-D-ribosyl)imidazole-4-carboxamide + L-glutamine zwitterion  (intracellular)
   Genes: Hydth_0415 or Hydth_0874 or MetaCyc_GC72_1617_MONOMER
   KEGG R04558

7. N-(5'-Phospho-D-ribosylformimino)-5-amino-1- (5''-phospho-D-ribosyl)-4-imidazolecarboxamide ketol-isomerase (MNXR4439_i), EC 5.3.1.16
   1-(5-phospho-D-ribosyl)-5-[(5-phospho-D-ribosylamino)methylideneamino]imidazole-4-carboxamide(4-) ⇌ 5-[(5-phospho-1-deoxy-D-ribulos-1-ylimino)methylamino]-1-(5-phospho-D-ribosyl)imidazole-4-carboxamide  (intracellular)
   Genes: Hydth_0648 or MetaCyc_GC72_1613_MONOMER
   KEGG R04640

8. 1-(5-phospho-D-ribosyl)-AMP 1,6-hydrolase (MNXR4424_i), EC 3.5.4.19
   1-(5-phospho-D-ribosyl)-5-[(5-phospho-D-ribosylamino)methylideneamino]imidazole-4-carboxamide(4-) ⇌ 1-(5-phosphoribosyl)-5'-AMP + H2O  (intracellular)
   Genes: Hydth_0179
   KEGG R04037

9. L-histidinal:NAD+ oxidoreductase (MNXR59227_i), EC 1.1.1.23
   H2O + L-histidinal + NAD(+) ⇌ 2 H(+) + NADH(2-) + L-histidine zwitterion  (intracellular)
   Genes: Hydth_0353 or MetaCyc_GC72_1616_MONOMER
   KEGG R01163

10. L-Histidinol:NAD+ oxidoreductase (MNXR58251_i), EC 1.1.1.23
   H(+) + NADH(2-) + L-histidinal ⇌ L-histidinol(1+) + NAD(+)  (intracellular)
   Genes: Hydth_0353 or MetaCyc_GC72_1616_MONOMER
   KEGG R03012

Genes: Hydth_1580, Hydth_1802, MetaCyc_GC72_1618_MONOMER, Hydth_0353, MetaCyc_GC72_1616_MONOMER, Hydth_1516, MetaCyc_GC72_1615_MONOMER, Hydth_1819, MetaCyc_GC72_1614_MONOMER, Hydth_0648, MetaCyc_GC72_1613_MONOMER, Hydth_0179, Hydth_0415, Hydth_0874, MetaCyc_GC72_1617_MONOMER